TRANSPORT, ENDOPLASMIC RETICULAR in an organism or community that the file does not name (part 2 of 2)
Subsystem of iCHO3K_cho_generic (LewisLabUCSD/iCHO3K), a genome-scale metabolic model of an organism or community that the file does not name. It holds 347 reactions and 48 genes.

160. ceramide transport protein
   n-acylsphingosine [cytosol] <=> n-acylsphingosine [endoplasmic reticulum]
   Genes: 100689038

161. ceramide transport protein
   d-glucosyl-n-acylsphingosine [cytosol] <=> d-glucosyl-n-acylsphingosine [endoplasmic reticulum]
   Genes: 100689038

162. choline intracellular transport
   choline c5h14no [endoplasmic reticulum] <=> choline c5h14no [cytosol]

163. transport of cholesterol into the cytosol
   chsterol c [endoplasmic reticulum] <=> chsterol c [cytosol]
   Genes: 100759029

164. CO2 endoplasmic reticular transport via diffusion
   co2 [cytosol] <=> co2 [endoplasmic reticulum]

165. COA transporter, endoplasmic reticulum
   coenzyme a [cytosol] <=> coenzyme a [endoplasmic reticulum]

166. Transport of Cocaine, Endoplasmic Reticulum
   cocaine [cytosol] <=> cocaine [endoplasmic reticulum]

167. cortisol intracellular transport
   cortisole [cytosol] <=> crtsl c [endoplasmic reticulum]

168. corticosterone intracellular transport
   corticosterone [cytosol] <=> corticosterone [endoplasmic reticulum]

169. fatty acyl-CoA transport via diffusion
   cervonyl coenzyme a [endoplasmic reticulum] <=> cervonyl coenzyme a [cytosol]

170. diacylglycerol ER export
   Diacylglycerol [endoplasmic reticulum] => Diacylglycerol [cytosol]

171. fatty acyl-CoA transport via diffusion
   docosa-4,7,10,13,16-pentaenoyl coenzyme a [cytosol] <=> docosa-4,7,10,13,16-pentaenoyl coenzyme a [endoplasmic reticulum]

172. DDRxns045
   l-proline [endoplasmic reticulum] <=> l-proline [cytosol]

173. DDRxns061
   deoxycholate [endoplasmic reticulum] <=> deoxycholate [extracellular space]

174. DDRxns064
   7alpha-hydroxycholesterol [cytosol] <=> 7 alpha-hydroxycholesterol [endoplasmic reticulum]

175. DDRxns065
   lithocholate [endoplasmic reticulum] <=> lithocholate [extracellular space]

176. DDRxns081
   prostaglandin a2 [extracellular space] <=> prostaglandin a2 [endoplasmic reticulum]

177. DDRxns150
   allopregnanolone [cytosol] <=> allopregnanolone [endoplasmic reticulum]

178. Dehydroepiandrosterone transport
   dehydroepiandrosterone [endoplasmic reticulum] <=> dehydroepiandrosterone [cytosol]

179. fatty acyl-CoA transport via diffusion
   13,16,19-docosatrienoyl-coa [endoplasmic reticulum] <=> 13,16,19-docosatrienoyl-coa [cytosol]

180. fatty acyl-CoA transport via diffusion
   Docosenoyl-CoA [cytosol] <=> Docosenoyl-CoA [endoplasmic reticulum]

181. xenobiotic transport
   hydroxylated ebastine [endoplasmic reticulum] <=> hydroxylated ebastine [cytosol]
   Genes: 100682536

182. xenobiotic transport
   ebastine c [endoplasmic reticulum] <=> ebastine c [cytosol]
   Genes: 100682536

183. EDRxns035
   (5z,9e,14z)-(8xi,11r,12s)-11,12-epoxy-8-hydroxyicosa-5,9,14-trienoate [endoplasmic reticulum] <=> (5z,9e,14z)-(8xi,11r,12s)-11,12-epoxy-8-hydroxyicosa-5,9,14-trienoate [extracellular space]
   Genes: 100774950

184. fatty acyl-CoA transport via diffusion
   11z,14z,17z-eicosatrienoyl-coa [endoplasmic reticulum] <=> 11z,14z,17z-eicosatrienoyl-coa [cytosol]

185. glucuronidated compound transport
   17beta-estradiol 3-glucosiduronic acid [cytosol] <=> 17beta-estradiol 3-glucosiduronic acid [endoplasmic reticulum]

186. estradiol intracellular transport
   estradiol c [endoplasmic reticulum] <=> estradiol c [cytosol]

187. glucuronidated compound transport
   16-glucuronide-estriol [cytosol] <=> 16-glucuronide-estriol [endoplasmic reticulum]

188. estriol intracellular transport
   estriol c [endoplasmic reticulum] <=> estriol c [cytosol]

189. glucuronidated compound transport
   estrone 3-glucosiduronic acid [cytosol] <=> estrone 3-glucosiduronic acid [endoplasmic reticulum]

190. estrone intracellular transport
   estrone cytosol [endoplasmic reticulum] <=> estrone cytosol [cytosol]

191. FADH2 transporter, endoplasmic reticulum
   flavin adenine dinucleotide reduced [cytosol] => flavin adenine dinucleotide reduced [endoplasmic reticulum]

192. FAD transporter, endoplasmic reticulum
   flavin adenine dinucleotide oxidized [endoplasmic reticulum] => flavin adenine dinucleotide oxidized [cytosol]

193. FOR transporter, endoplasmic reticulum
   formate [cytosol] <=> formate [endoplasmic reticulum]

194. transport of Farnesyl diphosphate into the endoplasmic reticulum
   farnesyl diphosphate [cytosol] <=> farnesyl diphosphate [endoplasmic reticulum]

195. glucose 6-phosphate, inorganic phosphate antiport, endoplasmic reticular transport
   phosphate [endoplasmic reticulum] + d-glucose 6-phosphate [cytosol] <=> phosphate [cytosol] + d-glucose 6-phosphate [endoplasmic reticulum]
   Genes: 100765147 or 100758396 or 100755431

196. glucose 6-phosphate endoplasmic reticular transport via diffusion
   d-glucose 6-phosphate [cytosol] <=> d-glucose 6-phosphate [endoplasmic reticulum]
   Genes: 100770346 or 100758396

197. glucosaminyl-acylphosphatidylinositol ER flippase
   glucosaminyl-acylphosphatidylinositol [cytosol] => glucosaminyl-acylphosphatidylinositol [endoplasmic reticulum]

198. GDP cytosol - ER transport
   gdp c10h12n5o11p2 [cytosol] <=> GDP [endoplasmic reticulum]

199. D-glucurono-6,3-lactone transport, endoplasmic reticulum
   d-glucurono-6,3-lactone [cytosol] <=> d-glucurono-6,3-lactone [endoplasmic reticulum]

200. glucose transport, endoplasmic reticulum
   d-glucose [cytosol] <=> d-glucose [endoplasmic reticulum]

201. glucuronate transport, endoplasmic reticulum
   d-glucuronate [cytosol] => d-glucuronate [endoplasmic reticulum]

202. intracellular transport
   l-glutamate(1-) [cytosol] <=> l-glutamate(1-) [endoplasmic reticulum]

203. glutathione transport via diffusion
   reduced glutathione [cytosol] <=> reduced glutathione [endoplasmic reticulum]

204. gulonolactone endoplasmic reticular transport
   l-gulono-1,4-lactone [cytosol] => l-gulono-1,4-lactone [endoplasmic reticulum]

205. L-gulonate endoplasmic reticular export
   l-gulonate [endoplasmic reticulum] => l-gulonate [cytosol]

206. Hydrogen peroxide transport, endoplasmic reticulum
   hydrogen peroxide [cytosol] <=> hydrogen peroxide [endoplasmic reticulum]

207. H2O endoplasmic reticulum transport
   h2o [cytosol] <=> h2o [endoplasmic reticulum]
   Genes: 100773918 or 100768567

208. hydroxylated estrogen derivative transport
   4,17 dihydroxy estradiol [cytosol] <=> 4,17 dihydroxy estradiol [endoplasmic reticulum]

209. HMR_0664
   triacylglycerol-ld-pool [cytosol] <=> triacylglycerol-ld-pool [endoplasmic reticulum]
   Genes: 100759278

210. Prostaglandin-Endoperoxide Synthase
   2 proton [cytosol] + prostaglandin g1 [cytosol] <=> h2o [endoplasmic reticulum] + prostaglandin h1 [cytosol]
   Genes: 100751220 or 100770867

211. 7Alpha-Hydroxycholest-4-En-3-One 12Alpha-Hydroxylase
   (25r)-3alpha,7alpha,12alpha-trihydroxy-5beta-cholestan-26-oyl coenzyme a [cytosol] <=> 3alpha,7alpha,12alpha-trihydroxy-5beta-cholestanoyl-coa [endoplasmic reticulum]
   Genes: 100770995

212. Transport of Protein-linked serine residue (glycosaminoglycan attachment site), Endoplasmic Reticulum
   protein-linked serine residue (glycosaminoglycan attachment site) [lysosome] <=> protein-linked serine residue (glycosaminoglycan attachment site) [endoplasmic reticulum]

213. HMR_9200
   zinc [cytosol] <=> zinc [endoplasmic reticulum]
   Genes: 103161516 or 103161516 or 103161516

214. H transporter, endoplasmic reticulum
   proton [cytosol] <=> proton [endoplasmic reticulum]

215. Isopentenyl diphosphate transport (ER)
   isopentenyl diphosphate [endoplasmic reticulum] <=> isopentenyl diphosphate [cytosol]

216. leukotriene intracellular transport
   leukotriene a4 cytosol [cytosol] <=> leukotriene a4 cytosol [endoplasmic reticulum]

217. leukotriene intracellular transport
   5,12-dihydroxy-6,8,10,14-eicosatetraenoic acid [cytosol] <=> leukotriene b4(1-) [endoplasmic reticulum]

218. leukotriene intracellular transport
   leukotriene d4 er [cytosol] <=> leukotriene d4 er [endoplasmic reticulum]

219. mannose efflux from endoplasmic reticulum
   d-mannose [endoplasmic reticulum] => d-mannose [cytosol]

220. Methanol transporter, endoplasmic reticulum
   methanol [cytosol] <=> methanol [endoplasmic reticulum]

221. NADH transporter, endoplasmic reticulum
   nicotinamide adenine dinucleotide - reduced [cytosol] => nicotinamide adenine dinucleotide - reduced [endoplasmic reticulum]

222. NADPH transporter, endoplasmic reticulum
   nicotinamide adenine dinucleotide phosphate - reduced [cytosol] => nicotinamide adenine dinucleotide phosphate - reduced [endoplasmic reticulum]

223. NADP transporter, endoplasmic reticulum
   nicotinamide adenine dinucleotide phosphate [endoplasmic reticulum] => nicotinamide adenine dinucleotide phosphate [cytosol]

224. NAD transporter, endoplasmic reticulum
   nicotinamide adenine dinucleotide [endoplasmic reticulum] => nicotinamide adenine dinucleotide [cytosol]

225. Ammonia Er Transport, Diffusion
   ammonium [endoplasmic reticulum] <=> ammonium [cytosol]

226. O2 transport, endoplasmic reticulum
   o2 [cytosol] <=> o2 [endoplasmic reticulum]

227. phosphatidate scramblase
   phosphatidate(2-) [cytosol] <=> phosphatidate(2-) [endoplasmic reticulum]

228. phosphatidylcholine scramblase
   phosphatidylcholine [cytosol] <=> phosphatidylcholine [endoplasmic reticulum]

229. Transport of Lysophosphatidylethanolamine
   2 phosphatidylethanolamine [cytosol] <=> 2 phosphatidylethanolamine [endoplasmic reticulum]
   Genes: 100769104

230. phosphate transport, endoplasmic reticulum
   phosphate [endoplasmic reticulum] <=> phosphate [cytosol]
   Genes: 100758396

231. Diphosphate transporter, endoplasmic reticulum
   diphosphate [cytosol] <=> diphosphate [endoplasmic reticulum]

232. pregnenolone intracellular transport
   pregnenolone [cytosol] <=> pregnenolone [endoplasmic reticulum]

233. Prostaglandin I2 transport (ER)
   prostaglandin i2 [cytosol] <=> prostaglandin i2 [endoplasmic reticulum]

234. phosphatidylserine scramblase
   phosphatidylserine [cytosol] <=> phosphatidylserine [endoplasmic reticulum]

235. retinoyl glucuronide efflux (13-cis) from ER
   13-cis-Retinoyl-beta-glucuronide [endoplasmic reticulum] => 13-cis-Retinoyl-beta-glucuronide [cytosol]

236. retinoyl glucuronide efflux (13-cis)
   13-cis-Retinoyl-beta-glucuronide [cytosol] => 13-cis-Retinoyl-beta-glucuronide [extracellular space]

237. retinoyl glucuronide efflux from ER
   Retinoyl beta-glucuronide [endoplasmic reticulum] => Retinoyl beta-glucuronide [cytosol]

238. retinoic acid transport in ER
   retinoate [cytosol] => retinoate [endoplasmic reticulum]

239. retinoic acid transport in ER (13-cis)
   13-cis-retinoate [cytosol] => 13-cis-retinoate [endoplasmic reticulum]

240. Fatty Acid Intracellular Transport
   rtotal c [cytosol] <=> r total [endoplasmic reticulum]

241. sph1p intracellular transport
   sphinganine 1 phosphate c18h39no5p [cytosol] <=> sphinganine 1 phosphate c18h39no5p [endoplasmic reticulum]

242. sphingosine intracellular transport
   sphingosine cytosol [cytosol] <=> sphingosine cytosol [endoplasmic reticulum]

243. sphingosine-1-phosphate transport
   sphingosine 1-phosphate [cytosol] <=> sphingosine 1-phosphate [endoplasmic reticulum]
   Genes: 100766250 or 100758091 or 113836784

244. L-ascorbate transport via facilitated diffusion
   l-ascorbate [endoplasmic reticulum] <=> l-ascorbate [cytosol]

245. SameRxns011
   heparan sulfate proteoglycan [endoplasmic reticulum] <=> heparan sulfate proteoglycan [extracellular space]

246. fatty acyl-CoA transport via diffusion
   nervonyl coenzyme a [endoplasmic reticulum] <=> nervonyl coenzyme a [cytosol]

247. fatty acyl-CoA transport via diffusion
   9-octadecenoyl-coa; cis-9-octadecenoyl-coa [endoplasmic reticulum] <=> 9-octadecenoyl-coa; cis-9-octadecenoyl-coa [cytosol]

248. SameRxns040
   l-serine [endoplasmic reticulum] <=> l-serine [cytosol]

249. SameRxns045
   d-galactosyl-n-acylsphingosine [endoplasmic reticulum] <=> d-galactosyl-n-acylsphingosine [cytosol]

250. SameRxns054
   alpha-Cehc [endoplasmic reticulum] <=> alpha-Cehc [extracellular space]

251. SameRxns056
   gama-carboxyethyl-hydroxychroman [endoplasmic reticulum] <=> gama-carboxyethyl-hydroxychroman [extracellular space]

252. SameRxns058
   alpha-cehc-glucuronide [endoplasmic reticulum] <=> alpha-cehc-glucuronide [extracellular space]

253. SameRxns060
   gama-cehc-glucuronide [endoplasmic reticulum] <=> gama-cehc-glucuronide [extracellular space]

254. SameRxns110
   phosphatidylinositol 4,5-bisphosphate [endoplasmic reticulum] <=> phosphatidylinositol 4,5-bisphosphate [cytosol]

255. SameRxns123
   5,6,7,8-tetrahydrofolate [endoplasmic reticulum] <=> 5,6,7,8-tetrahydrofolate [cytosol]

256. SameRxns129
   acetate [endoplasmic reticulum] <=> acetate [extracellular space]

257. SameRxns131
   estrone 3-sulfate [endoplasmic reticulum] <=> estrone 3-sulfate [extracellular space]

258. SameRxns140
   gamma-tocopherol [extracellular space] <=> gamma-tocopherol [endoplasmic reticulum]

259. SameRxns141
   alpha-tocopherol [extracellular space] <=> (+)-alpha-tocopherol [endoplasmic reticulum]

260. SameRxns142
   alpha-tocotrienol [extracellular space] <=> alpha-tocotrienol [endoplasmic reticulum]

261. SameRxns147
   h2o + heparan sulfate proteoglycan => protein-linked serine residue (glycosaminoglycan attachment site) + heparan sulfate, free chain  (endoplasmic reticulum)

262. SameRxns161
   2-oxoglutarate [endoplasmic reticulum] <=> 2-oxoglutarate [cytosol]

263. SameRxns162
   succinate [endoplasmic reticulum] <=> succinate [cytosol]

264. SameRxns166
   all-trans-retinol [extracellular space] => all-trans-retinol [endoplasmic reticulum]

265. fatty acyl-CoA transport via diffusion
   tetracosapentaenoyl coenzyme a, n-6 [endoplasmic reticulum] <=> tetracosapentaenoyl coenzyme a, n-6 [cytosol]

266. fatty acyl-CoA transport via diffusion
   tetracosahexaenoyl coenzyme a [endoplasmic reticulum] <=> tetracosahexaenoyl coenzyme a [cytosol]

267. trimethyl-L-lysine transport (ER to cytosol)
   n6,n6,n6-trimethyl-l-lysine [endoplasmic reticulum] => n6,n6,n6-trimethyl-l-lysine [cytosol]

268. glucuronidated compound transport
   testosterone 3-glucosiduronic acid [cytosol] <=> testosterone 3-glucosiduronic acid [endoplasmic reticulum]

269. testosterone intracellular transport
   tststerone c [endoplasmic reticulum] <=> tststerone c [cytosol]

270. fatty acyl-CoA transport via diffusion
   tetracosatetraenoyl coenzyme a [endoplasmic reticulum] <=> tetracosatetraenoyl coenzyme a [cytosol]
   Genes: 100774950 or 100774029 or 100754190

271. thromboxane A2 intracellular transport
   thromboxane a2 [cytosol] <=> thromboxane a2 [endoplasmic reticulum]

272. Thromboxane B2 transport
   thromboxane-b2 [cytosol] <=> thromboxane b2 [endoplasmic reticulum]
   Genes: 100763203 or 100761164 or 100763775

273. Transport of W-Hydroxyl Arachidonic Acid, Intracellular
   h2o [endoplasmic reticulum] + atp c10h12n5o13p3 [endoplasmic reticulum] + w-hydroxyl arachidonic acid [endoplasmic reticulum] => proton [endoplasmic reticulum] + adp c10h12n5o10p2 [endoplasmic reticulum] + phosphate [endoplasmic reticulum] + w-hydroxyl arachidonic acid [cytosol]

274. w hydroxy testosterone transport
   w hydroxy testosterone; 19-hydroxytestosterone [cytosol] <=> w hydroxy testosterone; 19-hydroxytestosterone [endoplasmic reticulum]

275. SameRxns128
   w hydroxy testosterone; 19-hydroxytestosterone [endoplasmic reticulum] <=> w hydroxy testosterone; 19-hydroxytestosterone [extracellular space]

276. lipid, flip-flop intracellular transport
   3alpha,7alpha-dihydroxy-5beta-cholestane [cytosol] <=> 5beta-cholestane-3alpha,7alpha-diol [endoplasmic reticulum]

277. lipid, flip-flop intracellular transport
   7alpha,12alpha-dihydroxycholest-4-en-3-one [cytosol] <=> 7alpha,12alpha-dihydroxycholest-4-en-3-one [endoplasmic reticulum]

278. lipid, flip-flop intracellular transport
   7alpha,12alpha-dihydroxycholest-4-en-3-one [mitochondrion] <=> 7alpha,12alpha-dihydroxycholest-4-en-3-one [endoplasmic reticulum]

279. 24 trihydroxy cholesterol transport
   7-alpha,24(s)-dihydroxycholesterol [endoplasmic reticulum] <=> 7-alpha,24(s)-dihydroxycholesterol [cytosol]

280. 25 trihydroxy cholesterol transport
   7-alpha,25-dihydroxycholesterol [endoplasmic reticulum] <=> 7-alpha,25-dihydroxycholesterol [cytosol]

281. 27 trihydroxy cholesterol transport
   7-alpha,27-dihydroxycholesterol [endoplasmic reticulum] <=> 7-alpha,27-dihydroxycholesterol [cytosol]

282. lipid, flip-flop intracellular transport
   3alpha,7alpha,12alpha-trihydroxy-5beta-cholestane [cytosol] <=> 5beta-cholestane-3alpha,7alpha,12alpha-triol [endoplasmic reticulum]

283. Transport reaction
   myo-inositol [cytosol] => myo-inositol [endoplasmic reticulum]

284. Free diffusion
   alpha-d-ribose 5-phosphate [cytosol] <=> alpha-d-ribose 5-phosphate [endoplasmic reticulum]

285. Free diffusion
   d-ribulose 5-phosphate(2-) [cytosol] <=> d-ribulose 5-phosphate(2-) [endoplasmic reticulum]

286. Postulated transport reaction
   udpglucose [cytosol] <=> udpglucose [endoplasmic reticulum]

287. UDP-Glc endoplasmic reticulum transport via CMP antiport
   udpglucose [cytosol] + ump c9h11n2o9p [endoplasmic reticulum] <=> ump c9h11n2o9p [cytosol] + udpglucose [endoplasmic reticulum]

288. UDPGlcA endoplasmic reticulum transport via UMP antiport
   ump c9h11n2o9p [cytosol] + udp-d-glucuronate [endoplasmic reticulum] <=> udp-d-glucuronate [cytosol] + ump c9h11n2o9p [endoplasmic reticulum]
   Genes: 100751278

289. Utilized transport
   udp-d-glucuronate [cytosol] <=> udp-d-glucuronate [endoplasmic reticulum]

290. HMR 6385
   udpgalactose [cytosol] + ump c9h11n2o9p [endoplasmic reticulum] => ump c9h11n2o9p [cytosol] + udpgalactose [endoplasmic reticulum]
   Genes: 100689031

291. UDP-Xyl endoplasmic reticular transport via CMP antiport
   ump c9h11n2o9p [endoplasmic reticulum] + udp-d-xylose [cytosol] <=> ump c9h11n2o9p [cytosol] + udp-d-xylose [endoplasmic reticulum]

292. UDP-GalNAc endoplasmic reticulum transport via CMP antiport
   ump c9h11n2o9p [endoplasmic reticulum] + udp-n-acetyl-d-galactosamine [cytosol] <=> ump c9h11n2o9p [cytosol] + udp-n-acetyl-d-galactosamine(2-) [endoplasmic reticulum]
   Genes: 100751278

293. UMP transport (ER)
   ump c9h11n2o9p [cytosol] <=> ump c9h11n2o9p [endoplasmic reticulum]

294. Drug/Metabolite Transporter (DMT) TCDB:2.A.7.12.7
   udp-n-acetyl-d-glucosamine [cytosol] + ump c9h11n2o9p [endoplasmic reticulum] => udp-n-acetyl-d-glucosamine [endoplasmic reticulum] + ump c9h11n2o9p [cytosol]
   Genes: 100689394

295. Transport reaction
   arachidonic acid [lysosome] => arachidonic acid [endoplasmic reticulum]

296. N-acetyl-D-mannosamine postulated transport reaction
   n-acetyl-d-mannosamine [endoplasmic reticulum] => n-acetyl-d-mannosamine [extracellular space]

297. Active transport
   cholate c [cytosol] <=> cholate c [endoplasmic reticulum]

298. solute carrier family 27 (fatty acid transporter), member 5 TCDB:4.C.1.1.5 TCDB:4.C.1.1.8
   stearidonic acid c18:4, n-3 [lysosome] => stearidonic acid c18:4, n-3 [endoplasmic reticulum]
   Genes: 100765567

299. choloyl-CoA postulated transport reaction, ER
   choloyl-coa(4-) [endoplasmic reticulum] <=> choloyl-coa(4-) [cytosol]

300. Facilitated diffusion
   chenodeoxycholate [cytosol] <=> chenodeoxycholate [endoplasmic reticulum]

301. Postulated transport reaction
   n-[(r)-pantothenoyl]-l-cysteinate [cytosol] <=> n-[(r)-pantothenoyl]-l-cysteinate [mitochondrion]

302. Transport reaction
   3alpha,7alpha-dihydroxy-5beta-cholestanate [cytosol] => 3alpha,7alpha-dihydroxy-5beta-cholestanate [endoplasmic reticulum]

303. Transport reaction
   3alpha,7alpha,12alpha-trihydroxy-5beta-cholestanoate [cytosol] => 3alpha,7alpha,12alpha-trihydroxy-5beta-cholestanoate [endoplasmic reticulum]

304. Transport reaction
   chenodeoxycholoyl coenzyme a [endoplasmic reticulum] <=> chenodeoxycholoyl coenzyme a [cytosol]

305. CDP-choline vesicular transport
   cdpcholine c14h25n4o11p2 [cytosol] <=> cdpcholine c14h25n4o11p2 [endoplasmic reticulum]

306. Vesicular transport
   hexadecenoate (n-c16:1) [lysosome] => hexadecenoate (n-c16:1) [endoplasmic reticulum]

307. Transport reaction
   linoleic coenzyme a [cytosol] <=> linoleic coenzyme a [endoplasmic reticulum]

308. ATP-binding Cassette (ABC) TCDB:3.A.1.208.8
   atp c10h12n5o13p3 [cytosol] + h2o [cytosol] + Taurolithocholic acid 3-sulfate [cytosol] => proton [cytosol] + phosphate [cytosol] + adp c10h12n5o10p2 [cytosol] + Taurolithocholic acid 3-sulfate [extracellular space]
   Genes: 100689208

309. Utilized transport
   phosphate [cytosol] + sodium [cytosol] <=> phosphate [endoplasmic reticulum] + sodium [endoplasmic reticulum]

310. Utilized transport
   diphosphate [cytosol] + phosphate [endoplasmic reticulum] <=> phosphate [cytosol] + diphosphate [endoplasmic reticulum]

311. Transport of 16Alpha-Hydroxydehydroepiandrosterone, Endoplasmatic Reticulum
   atp c10h12n5o13p3 [cytosol] + h2o [cytosol] + 16alpha-hydroxydehydroepiandrosterone [endoplasmic reticulum] => proton [cytosol] + phosphate [cytosol] + adp c10h12n5o10p2 [cytosol] + 16alpha-hydroxydehydroepiandrosterone [cytosol]
   Genes: 100769171

312. Phytoceramide Transport, Endoplasmatic Reticulum
   phytoceramide [cytosol] => phytoceramide [endoplasmic reticulum]
   Genes: 100750781

313. Dihydroceramide Transport, Endoplasmatic Reticulum
   dihydroceramide [cytosol] => dihydroceramide [endoplasmic reticulum]

314. Alkaline Ceramidase 1 (Acer1) Or Alkaline Ceramidase 3 (Acer3)
   h2o + dihydroceramide => r total + sphinganine c18h40no2  (endoplasmic reticulum)
   Genes: 100773997 or 100766923

315. sphinganine intracellular transport
   sphinganine c18h40no2 [endoplasmic reticulum] <=> sphinganine c18h40no2 [cytosol]

316. Transport of 3-oxo-dihomo-gama-linolenoyl-coa, Endoplasmatic Reticulum
   3-oxo-dihomo-gama-linolenoyl-coa [cytosol] <=> 3-oxo-dihomo-gama-linolenoyl-coa [endoplasmic reticulum]

317. Transport of (2E,8Z,11Z,14Z)-icosatetraenoyl-CoA(4-), Endoplasmatic Reticulum
   (2E,8Z,11Z,14Z)-icosatetraenoyl-CoA(4-) [cytosol] <=> (2E,8Z,11Z,14Z)-icosatetraenoyl-CoA(4-) [endoplasmic reticulum]

318. Transport of 20-hydroxycholesterol, Endoplasmatic Reticulum
   20-hydroxycholesterol [mitochondrion] <=> 20-hydroxycholesterol [endoplasmic reticulum]

319. Transport of hexadecanediocacid, endoplasmic reticulum
   hexadecanediocacid [cytosol] <=> hexadecanediocacid [endoplasmic reticulum]

320. Transport of w-hydroxydocosanoicacid, endoplasmic reticulum
   w-hydroxydocosanoicacid [cytosol] <=> w-hydroxydocosanoicacid [endoplasmic reticulum]

321. Transport of cmp, endoplasmic reticulum
   cmp c9h12n3o8p [lysosome] <=> cytidine 5'-monophosphate [endoplasmic reticulum]

322. Intracellular Transport of Cortisone
   cortisone [endoplasmic reticulum] <=> cortisone [cytosol]

323. HMR 9627
   galactosyl glucosyl ceramide [endoplasmic reticulum] <=> galactosyl glucosyl ceramide [cytosol]

324. HMR 9628
   glutathione disulfide (oxidized glutathione) [endoplasmic reticulum] <=> oxidized glutathione [cytosol]

325. Transport of 15(R)-HEPE, Endoplasmatic Reticulum, Active Transport
   h2o [endoplasmic reticulum] + atp c10h12n5o13p3 [endoplasmic reticulum] + 15(r)-hepe [endoplasmic reticulum] => proton [endoplasmic reticulum] + adp c10h12n5o10p2 [endoplasmic reticulum] + phosphate [endoplasmic reticulum] + 15r-hydroxy-5z,8z,11z,13e,17z-eicosapentaenoic acid [cytosol]

326. Transport of Succinic Semialdehyde, Mitochondrial
   ecgonine methyl ester [endoplasmic reticulum] <=> ecgoninium methyl ester [cytosol]

327. Transport of 18 Hydroxy Arachidonic Acid, Endoplasmatic Reticulum, Active Transport
   h2o [endoplasmic reticulum] + atp c10h12n5o13p3 [endoplasmic reticulum] + 18 hydroxy arachidonic acid [endoplasmic reticulum] => proton [endoplasmic reticulum] + adp c10h12n5o10p2 [endoplasmic reticulum] + phosphate [endoplasmic reticulum] + 18-Hydroxy-arachidonic acid [cytosol]

328. Phytosphingosine Transport, from Er to Cytosol (Flippase?)
   phytosphingosine [endoplasmic reticulum] => phytosphingosine [cytosol]

329. HMR_0462
   lysophosphatidylcholine [cytosol] <=> lysophosphatidylcholine [endoplasmic reticulum]

330. HMR 0966
   5(s)-hete [cytosol] => 5(s)-hete [endoplasmic reticulum]

331. HMR_1240
   10,11-dihydro-20-trihydroxy-leukotriene b4 [endoplasmic reticulum] => 10,11-dihydro-20-trihydroxy-leukotriene b4 [cytosol]

332. HMR_2554
   leukotriene B5 [cytosol] <=> leukotriene B5 [endoplasmic reticulum]

333. HMR_6430
   13'-carboxy-alpha-tocotrienol [endoplasmic reticulum] => 13'-carboxy-alpha-tocotrienol [cytosol]

334. HMR_6440
   gama-tocotrienol [cytosol] <=> gama-tocotrienol [endoplasmic reticulum]

335. Transport of squalene 2,3-epoxide to the cytosol
   s squalene 2 3 epoxide c30h50o [endoplasmic reticulum] <=> squalene 2,3-epoxide [cytosol]

336. Transport of 3Alpha-Hydroxy-5Beta-Androstan-17-One, Endoplasmatic Reticulum
   atp c10h12n5o13p3 [cytosol] + h2o [cytosol] + 3alpha-hydroxy-5beta-androstan-17-one [endoplasmic reticulum] => proton [cytosol] + phosphate [cytosol] + adp c10h12n5o10p2 [cytosol] + 3alpha-hydroxy-5beta-androstan-17-one [cytosol]

337. Transport of 3alpha-Hydroxy-5beta-androstan-17-one
   3alpha-hydroxy-5beta-androstan-17-one [cytosol] <=> 3alpha-hydroxy-5beta-androstan-17-one [endoplasmic reticulum]

338. BiGGRxn56
   atp c10h12n5o13p3 [cytosol] + h2o [cytosol] + calcium(2+) [endoplasmic reticulum] <=> proton [cytosol] + phosphate [cytosol] + adp c10h12n5o10p2 [cytosol] + calcium [cytosol]
   Genes: 100751820 or 100763714 or 100765106 or 100772976

339. Calcium ATPase, endoplasmic reticulum
   atp c10h12n5o13p3 [cytosol] + h2o [cytosol] + 2 calcium [cytosol] => phosphate [cytosol] + adp c10h12n5o10p2 [cytosol] + proton [endoplasmic reticulum] + 2 calcium(2+) [endoplasmic reticulum]
   Genes: 100756356

340. GDPFuc ER transport via GMP antiport
   gdp-l-fucose [cytosol] + gmp(3-) [endoplasmic reticulum] <=> gdp-l-fucose [endoplasmic reticulum] + gmp c10h12n5o8p [cytosol]

341. GMP transport (ER)
   gmp c10h12n5o8p [cytosol] <=> gmp(3-) [endoplasmic reticulum]

342. Carnitine O-Acetyltransferase
   coenzyme a + elaidic carnitine => 9e-octadecenoic acid + l-carnitine  (endoplasmic reticulum)
   Genes: 100762198

343. Carnitine O-Acetyltransferase
   coenzyme a + 6z,9z-octadecadienoylcarnitine => 6Z,9Z-octadecadienoyl-CoA + l-carnitine  (endoplasmic reticulum)
   Genes: 100762198

344. fatty acyl-CoA transport via diffusion
   (9Z,12Z,15Z-Octadecatrienoyl) coenzyme A [endoplasmic reticulum] <=> (9Z,12Z,15Z-Octadecatrienoyl) coenzyme A [cytosol]

345. fatty acyl-CoA transport via diffusion
   cis-vaccenoyl CoA [endoplasmic reticulum] <=> cis-vaccenoyl CoA [cytosol]

346. lipid, flip-flop intracellular transport
   7alpha-hydroxycholest-4-en-3-one [cytosol] <=> 7alpha-hydroxycholest-4-en-3-one [endoplasmic reticulum]

347. Active transport
   h2o [endoplasmic reticulum] + atp c10h12n5o13p3 [endoplasmic reticulum] + 7alpha-hydroxycholest-4-en-3-one [endoplasmic reticulum] => proton [endoplasmic reticulum] + adp c10h12n5o10p2 [endoplasmic reticulum] + phosphate [endoplasmic reticulum] + 7alpha-hydroxycholest-4-en-3-one [cytosol]